Fatty acid elongation in mitochondria in an organism or community that the file does not name
Subsystem of iCZ946 (ecunha1996/model_analysis), a genome-scale metabolic model of an organism or community that the file does not name. It holds 24 reactions and 5 genes.

- Acetyl-CoA + Butanoyl-CoA → 3-Oxohexanoyl-CoA + CoA in the mitochondrion. acetyl-CoA C-acyltransferase (C6:0) (EC 2.3.1.16), encoded by maker_Scaffold_53-snap-gene-0.110.
- 3-Oxohexanoyl-CoA + H+ + NADH ⇌ (S)-3-Hydroxyhexanoyl-CoA + NAD+ in the mitochondrion. 3-hydroxyacyl-CoA dehydrogenase (C6:0) (EC 1.1.1.35), encoded by (maker_Scaffold_1108-snap-gene-0.33) or (maker_Scaffold_1221-augustus-gene-0.36).
- (S)-3-Hydroxyhexanoyl-CoA ⇌ H2O + trans-Hex-2-enoyl-CoA in the mitochondrion. enoyl-CoA hydratase (C6:0) (EC 4.2.1.17), encoded by maker_Scaffold_23-augustus-gene-0.68.
- H+ + trans-Hex-2-enoyl-CoA + NADPH → Hexanoyl-CoA (n-C6:0CoA) + NADP+ in the mitochondrion. trans-2-enoyl-CoA reductase (NADPH) (C6:0) (EC 1.3.1.38), encoded by maker_Scaffold_208-augustus-gene-0.138.
- Acetyl-CoA + Hexanoyl-CoA (n-C6:0CoA) → 3-Oxooctanoyl-CoA + CoA in the mitochondrion. acetyl-CoA C-acyltransferase (C8:0) (EC 2.3.1.16), encoded by maker_Scaffold_53-snap-gene-0.110.
- 3-Oxooctanoyl-CoA + H+ + NADH ⇌ (S)-3-Hydroxyoctanoyl-CoA + NAD+ in the mitochondrion. 3-hydroxyacyl-CoA dehydrogenase (C8:0) (EC 1.1.1.35), encoded by (maker_Scaffold_1108-snap-gene-0.33) or (maker_Scaffold_1221-augustus-gene-0.36).
- (S)-3-Hydroxyoctanoyl-CoA ⇌ H2O + trans-Oct-2-enoyl-CoA in the mitochondrion. enoyl-CoA hydratase (C8:0) (EC 4.2.1.17), encoded by maker_Scaffold_23-augustus-gene-0.68.
- H+ + NADPH + trans-Oct-2-enoyl-CoA → NADP+ + Octanoyl-CoA (n-C8:0CoA) in the mitochondrion. trans-2-enoyl-CoA reductase (NADPH) (C8:0) (EC 1.3.1.38), encoded by maker_Scaffold_208-augustus-gene-0.138.
- Acetyl-CoA + Octanoyl-CoA (n-C8:0CoA) → 3-Oxodecanoyl-CoA + CoA in the mitochondrion. acetyl-CoA C-acyltransferase (C10:0) (EC 2.3.1.16), encoded by maker_Scaffold_53-snap-gene-0.110.
- 3-Oxodecanoyl-CoA + H+ + NADH ⇌ (S)-3-Hydroxydecanoyl-CoA + NAD+ in the mitochondrion. 3-hydroxyacyl-CoA dehydrogenase (C10:0) (EC 1.1.1.35), encoded by (maker_Scaffold_1108-snap-gene-0.33) or (maker_Scaffold_1221-augustus-gene-0.36).
- (S)-3-Hydroxydecanoyl-CoA ⇌ trans-Dec-2-enoyl-CoA + H2O in the mitochondrion. enoyl-CoA hydratase (C10:0) (EC 4.2.1.17), encoded by maker_Scaffold_23-augustus-gene-0.68.
- trans-Dec-2-enoyl-CoA + H+ + NADPH → Decanoyl-CoA (n-C10:0CoA) + NADP+ in the mitochondrion. trans-2-enoyl-CoA reductase (NADPH) (C10:0) (EC 1.3.1.38), encoded by maker_Scaffold_208-augustus-gene-0.138.
- Acetyl-CoA + Decanoyl-CoA (n-C10:0CoA) → 3-Oxododecanoyl-CoA + CoA in the mitochondrion. acetyl-CoA C-acyltransferase (C12:0) (EC 2.3.1.16), encoded by maker_Scaffold_53-snap-gene-0.110.
- 3-Oxododecanoyl-CoA + H+ + NADH ⇌ (S)-3-Hydroxydodecanoyl-CoA + NAD+ in the mitochondrion. 3-hydroxyacyl-CoA dehydrogenase (C12:0) (EC 1.1.1.35), encoded by (maker_Scaffold_1108-snap-gene-0.33) or (maker_Scaffold_1221-augustus-gene-0.36).
- (S)-3-Hydroxydodecanoyl-CoA ⇌ trans-Dodec-2-enoyl-CoA + H2O in the mitochondrion. enoyl-CoA hydratase (C12:0) (EC 4.2.1.17), encoded by maker_Scaffold_23-augustus-gene-0.68.
- trans-Dodec-2-enoyl-CoA + H+ + NADPH → Dodecanoyl-CoA (n-C12:0CoA) + NADP+ in the mitochondrion. trans-2-enoyl-CoA reductase (NADPH) (C12:0) (EC 1.3.1.38), encoded by maker_Scaffold_208-augustus-gene-0.138.
- Acetyl-CoA + Dodecanoyl-CoA (n-C12:0CoA) → 3-Oxotetradecanoyl-CoA + CoA in the mitochondrion. acetyl-CoA C-acyltransferase (C14:0) (EC 2.3.1.16), encoded by maker_Scaffold_53-snap-gene-0.110.
- 3-Oxotetradecanoyl-CoA + H+ + NADH ⇌ (S)-3-Hydroxytetradecanoyl-CoA + NAD+ in the mitochondrion. 3-hydroxyacyl-CoA dehydrogenase (C14:0) (EC 1.1.1.35), encoded by (maker_Scaffold_1108-snap-gene-0.33) or (maker_Scaffold_1221-augustus-gene-0.36).
- (S)-3-Hydroxytetradecanoyl-CoA ⇌ H2O + trans-Tetradec-2-enoyl-CoA in the mitochondrion. enoyl-CoA hydratase (C14:0) (EC 4.2.1.17), encoded by maker_Scaffold_23-augustus-gene-0.68.
- H+ + NADPH + trans-Tetradec-2-enoyl-CoA → NADP+ + Tetradecanoyl-CoA (n-C14:0CoA) in the mitochondrion. trans-2-enoyl-CoA reductase (NADPH) (C14:0) (EC 1.3.1.38), encoded by maker_Scaffold_208-augustus-gene-0.138.
- Acetyl-CoA + Tetradecanoyl-CoA (n-C14:0CoA) → 3-Oxohexadecanoyl-CoA + CoA in the mitochondrion. acetyl-CoA C-acyltransferase (C16:0) (EC 2.3.1.16), encoded by maker_Scaffold_53-snap-gene-0.110.
- 3-Oxohexadecanoyl-CoA + H+ + NADH ⇌ (S)-3-Hydroxyhexadecanoyl-CoA + NAD+ in the mitochondrion. 3-hydroxyacyl-CoA dehydrogenase (C16:0) (EC 1.1.1.35), encoded by (maker_Scaffold_1108-snap-gene-0.33) or (maker_Scaffold_1221-augustus-gene-0.36).
- (S)-3-Hydroxyhexadecanoyl-CoA ⇌ H2O + trans-Hexadec-2-enoyl-CoA in the mitochondrion. enoyl-CoA hydratase (C16:0) (EC 4.2.1.17), encoded by maker_Scaffold_23-augustus-gene-0.68.
- H+ + trans-Hexadec-2-enoyl-CoA + NADPH → NADP+ + Palmitoyl-CoA (n-C16:0CoA) in the mitochondrion. trans-2-enoyl-CoA reductase (NADPH) (C16:0) (EC 1.3.1.38), encoded by maker_Scaffold_208-augustus-gene-0.138.

Genes: maker_Scaffold_53-snap-gene-0.110, maker_Scaffold_208-augustus-gene-0.138, maker_Scaffold_23-augustus-gene-0.68, maker_Scaffold_1108-snap-gene-0.33, maker_Scaffold_1221-augustus-gene-0.36